Methane metabolism in Campylobacter jejuni subsp jejuni 129 258
Subsystem of AGORA2 Campylobacter jejuni subsp jejuni 129 258, a genome-scale metabolic model of Campylobacter jejuni subsp jejuni 129 258, version 2.01. It holds 3 reactions and 2 genes.

- alpha,beta-Dihydroxyethyl-ThDP + formaldehyde ⇌ glycerone + H+ + Thiamine diphosphate in the cytosol. alpha,beta-Dihydroxyethyl-TPP:formaldehyde glycolaldehydetransferase, encoded by WP_002859427.1.
- formaldehyde + D-xylulose 5-phosphate(2-) ⇌ glycerone + Glyceraldehyde 3-phosphate in the cytosol. D-Xylulose-5-phosphate:formaldehyde glycolaldehydetransferase, encoded by WP_002859427.1.
- 5,10-Methylenetetrahydromethanopterin + NADP+ ⇌ 5,10-Methenyl-5,6,7,8-tetrahydromethanopterin + NADPH in the cytosol. 5,10-Methylenetetrahydromethanopterin: NADP+ Oxidoreductase, encoded by WP_002856406.1.